Model Exported from COBRA Toolbox (hongzhonglu/yeast_GEM_multi_omics_analysis): Transport [c, g]
Organism: Saccharomyces cerevisiae S288C
13 reactions and 1 gene.

1. GDP-mannose antiport
   GDP-alpha-D-mannose (s_0743) + GMP (s_0783) → GDP-alpha-D-mannose (s_0744) + GMP (s_0782)  (cytoplasm)
   Genes: VRG4 [YGL225W]

2. GDP-alpha-D-mannose transport
   GDP-alpha-D-mannose (s_0743) ⇌ GDP-alpha-D-mannose (s_0744)  (cytoplasm)
   Genes: VRG4 [YGL225W]

3. GDP transport
   GDP (s_0740) ⇌ GDP (s_0739)  (cytoplasm)

4. H+ diffusion
   H+ (s_0794) ⇌ H+ (s_0797)  (cytoplasm)

5. water diffusion
   H2O (s_0803) ⇌ H2O (s_0806)  (cytoplasm)

6. ceramide transport
   ceramide backbone (s_3721) → ceramide backbone (s_3722)  (cytoplasm)
   Note: pseudo-reaction part of the SLIMEr formalism (PR #112); units in mg/gDWh

7. inositol phosphomannosylinositol phosphoceramide transport
   inositol phosphomannosylinositol phosphoceramide backbone (s_0859) → inositol phosphomannosylinositol phosphoceramide backbone (s_3723)  (cytoplasm)
   Note: pseudo-reaction part of the SLIMEr formalism (PR #112); units in mg/gDWh

8. inositol-P-ceramide transport
   inositol-P-ceramide backbone (s_0892) → inositol-P-ceramide backbone (s_3724)  (cytoplasm)
   Note: pseudo-reaction part of the SLIMEr formalism (PR #112); units in mg/gDWh

9. mannosylinositol phosphorylceramide transport
   mannosylinositol phosphorylceramide backbone (s_1114) → mannosylinositol phosphorylceramide backbone (s_3725)  (cytoplasm)
   Note: pseudo-reaction part of the SLIMEr formalism (PR #112); units in mg/gDWh

10. phosphate transport
   phosphate (s_1322) ⇌ phosphate (s_1325)  (cytoplasm)

11. UDP transport
   UDP (s_1538) ⇌ UDP (s_1539)  (cytoplasm)
   Note: added after Gapfilling (PR #185); unknown transporter

12. UMP transport
   UMP (s_1545) ⇌ UMP (s_1546)  (cytoplasm)

13. UDP-N-acetyl-alpha-D-glucosamine transport
   UDP-N-acetyl-alpha-D-glucosamine (s_1544) ⇌ UDP-N-acetyl-alpha-D-glucosamine (s_4025)  (cytoplasm)